One subsystem of Lactobacillus buchneri DSM 20057 (Tjmoutinho/Lactobacillus), a genome-scale metabolic model of Lentilactobacillus buchneri DSM 20057: 3 reactions and 5 genes.
The model file names no subsystems; reactions are grouped by the subsystem or pathway that their identifiers have in BiGG, VMH, KEGG or MetaCyc, so a group may be only a fragment of its pathway.

- NAD + 4-Hydroxy-5-phenyltetrahydro-1,3-oxazin-2-one ⇌ NADH + H+ + 5-Phenyl-1,3-oxazinane-2,4-dione in the cytosol. 4-hydroxy-5-phenyltetrahydro-1,3-oxazin-2-one:NAD+ oxidoreductase (EC 1.1.1.1), encoded by 1423728_._3_._peg_._1458 or 1423728_._3_._peg_._1669 or 1423728_._3_._peg_._1729 or 1423728_._3_._peg_._1950 or 1423728_._3_._peg_._2350.
- NADH + H+ + Aldophosphamide ⇌ NAD + Alcophosphamide in the cytosol. alcophosphamide:NAD+ oxidoreductase (EC 1.1.1.1), encoded by 1423728_._3_._peg_._1458 or 1423728_._3_._peg_._1669 or 1423728_._3_._peg_._1729 or 1423728_._3_._peg_._1950 or 1423728_._3_._peg_._2350.
- NAD + 2-Phenyl-1,3-propanediol monocarbamate ⇌ NADH + H+ + 3-Carbamoyl-2-phenylpropionaldehyde in the cytosol. 2-phenyl-1,3-propanediol monocarbamate:NAD+ oxidoreductase (EC 1.1.1.1), encoded by 1423728_._3_._peg_._1458 or 1423728_._3_._peg_._1669 or 1423728_._3_._peg_._1729 or 1423728_._3_._peg_._1950 or 1423728_._3_._peg_._2350.

Subsystem: Drug metabolism - cytochrome P450